NT5014 (franciscozorrilla/melanie_screen_GEMs): Pentose and glucuronate interconversions
Organism: an organism or community that the file does not name
3 reactions and 1 gene.
The model file names no subsystems; reactions are grouped by the subsystem or pathway that their identifiers have in BiGG, VMH, KEGG or MetaCyc, so a group may be only a fragment of its pathway.

- H+ [extracellular space] + Ribitol [extracellular space] => H+ [cytosol] + Ribitol [cytosol]. Ribitol transport in via proton symporter, no gene assigned.
- NAD+ + Ribitol <=> H+ + NADH + D-Ribulose in the cytosol. Ribitol dehydrogenase (EC 1.1.1.56), encoded by NZ_DS499577_1_12.
- ATP + D-Ribulose => ADP + H+ + D-Ribulose 5-phosphate in the cytosol. RBK Dr (EC 2.7.1.16, 2.7.1.47), no gene assigned.